Cardiolipin Biosynthesis CL(i-14:0/15:0/i-22:0/i-24:0) (SMP0233266)

Organism: Homo sapiens
Category: Metabolite Pathway / Metabolic

Summary
Cardiolipin (CL) is an important component of the inner mitochondrial membrane where it constitutes about 20% of the total lipid composition. It is essential for the optimal function of numerous enzymes that are involved in mitochondrial energy metabolism (Wikipedia). Cardiolipin biosynthesis occurs mainly in the mitochondria, but there also exists an alternative synthesis route for CDP-diacylglycerol that takes place in the endoplasmic reticulum. This second route may supplement this pathway. All membrane-localized enzymes are coloured dark green in the image. First, dihydroxyacetone phosphate (or glycerone phosphate) from glycolysis is used by the cytosolic enzyme glycerol-3-phosphate dehydrogenase [NAD(+)] to synthesize sn-glycerol 3-phosphate. Second, the mitochondrial outer membrane enzyme glycerol-3-phosphate acyltransferase esterifies an acyl-group to the sn-1 position of sn-glycerol 3-phosphate to form 1-acyl-sn-glycerol 3-phosphate (lysophosphatidic acid or LPA). Third, the enzyme 1-acyl-sn-glycerol-3-phosphate acyltransferase converts LPA into phosphatidic acid (PA or 1,2-diacyl-sn-glycerol 3-phosphate) by esterifying an acyl-group to the sn-2 position of the glycerol backbone. PA is then transferred to the inner mitochondrial membrane to continue cardiolipin synthesis. Fourth, magnesium-dependent phosphatidate cytidylyltransferase catalyzes the conversion of PA into CDP-diacylglycerol. Fifth, CDP-diacylglycerol--glycerol-3-phosphate 3-phosphatidyltransferase synthesizes phosphatidylglycerophosphate (PGP). Sixth, phosphatidylglycerophosphatase and protein-tyrosine phosphatase dephosphorylates PGP to form phosphatidylglycerol (PG). Last, cardiolipin synthase catalyzes the synthesis of cardiolipin by transferring a phosphatidyl group from a second CDP-diacylglycerol to PG. It requires a divalent metal cation cofactor.

Proteins
Glycerol-3-phosphate dehydrogenase [NAD(+)], cytoplasmic (GPD1, P21695); 1-Acyl-sn-glycerol-3-phosphate acyltransferase epsilon (AGPAT5, Q9NUQ2); Phosphatidate cytidylyltransferase 2 (CDS2, O95674); CDP-diacylglycerol--glycerol-3-phosphate 3-phosphatidyltransferase, mitochondrial (PGS1, Q32NB8); Phosphatidylglycerophosphatase and protein-tyrosine phosphatase 1 (PTPMT1, Q8WUK0); Cardiolipin synthase (CRLS1, Q9UJA2); Glycerol-3-phosphate acyltransferase

Genes in the diagram
GPAM

Metabolites
CDP-DG(i-22:0/i-24:0); Coenzyme A; Cytidine monophosphate; Cytidine triphosphate; Dihydroxyacetone phosphate; Glycerol 3-phosphate; Hydrogen Ion; Isotetradecanoyl-CoA; LysoPA(i-14:0/0:0); NAD; NADH; Pentadecanoyl-CoA; PG(16:0/16:0); Phosphate; Pyrophosphate; Water

Reactions among these elements
1. Dihydroxyacetone phosphate + NADH => Glycerol 3-phosphate + NAD; catalyst: Glycerol-3-phosphate dehydrogenase [NAD(+)], cytoplasmic (GPD1)
2. Isotetradecanoyl-CoA + Glycerol 3-phosphate => Coenzyme A + LysoPA(i-14:0/0:0); catalyst: Glycerol-3-phosphate acyltransferase (GPAM)

References
PMID 16678169, PMID 21173190, PMID 22409430, PMID 18238778, PMID 16460752, PMID 24549054, PMID 7772607, PMID 14702039, PMID 17974005